AGORA2 Bacillus mojavensis RO H 1: Transport, extracellular (part 1 of 2)
Organism: Bacillus mojavensis RO H 1
216 reactions and 196 genes.

reaction | equation | compartment | EC | gene rule | PMID
12DGR180ti: 1,2 diacylglycerol transport (extracellular to cytoplasm, n-C18:0) | 1,2-Diacyl-sn-glycerol (dioctadecanoyl, n-C18:0) [extracellular space] -> 1,2-Diacyl-sn-glycerol (dioctadecanoyl, n-C18:0) [cytosol] | several | - | - | -
12PPDt: S-Propane-1,2-diol facilitated transport | (S)-propane-1,2-diol [extracellular space] <-> (S)-propane-1,2-diol [cytosol] | several | - | - | -
3MOPt2r: 3-Methyl-2-oxopentanoate transport via proton symport reversible | 3-methyl-2-oxopentanoate [extracellular space] + H+ [extracellular space] <-> 3-methyl-2-oxopentanoate [cytosol] + H+ [cytosol] | several | - | - | -
4ABZt2: 4-aminobenzoic acid transport via proton symport | 4-Aminobenzoate [extracellular space] + H+ [extracellular space] -> 4-Aminobenzoate [cytosol] + H+ [cytosol] | several | - | - | -
4HBZt2: 4-Hydroxybenzoate transport via proton symport | 4-hydroxybenzoate [extracellular space] + H+ [extracellular space] <-> 4-hydroxybenzoate [cytosol] + H+ [cytosol] | several | - | - | -
5ASAp: 5-aminosalicylic acid permease | 5-Aminosalicylic Acid (Mesalamine) [extracellular space] <-> 5-Aminosalicylic Acid (Mesalamine) [cytosol] | several | - | - | -
ABUTt2r: Transport of 4-Aminobutyrate  via Proton Symport, Reversible | 4-Aminobutanoate [extracellular space] + H+ [extracellular space] <-> 4-Aminobutanoate [cytosol] + H+ [cytosol] | several | - | g.206745.CDS.493 | -
AC5ASAp: N-Acetyl-5-Aminosalicylic Acid permease | N-Acetyl-5-Aminosalicylic Acid [cytosol] <-> N-Acetyl-5-Aminosalicylic Acid [extracellular space] | several | - | - | -
ACGApts: N-Acetyl-D-glucosamine transport via PEP:Pyr PTS | N-acetyl-D-glucosamine [extracellular space] + Phosphoenolpyruvate [cytosol] -> N-acetyl-D-glucosamine 6-phosphate(2-) [cytosol] + Pyruvate [cytosol] | several | 2.7.1.69 | (g.206745.CDS.3297 or g.206745.CDS.1831) and g.206745.CDS.1207 and g.206745.CDS.2799 and g.206745.CDS.2799 | -
ACISNZDp: N-Acetylisoniazid permease | N-Acetylisoniazid [cytosol] <-> N-Acetylisoniazid [extracellular space] | several | - | - | -
ACTNdiff: R acetoin diffusion | (R)-Acetoin [extracellular space] <-> (R)-Acetoin [cytosol] | several | - | - | -
ACtr: acetate transporter | Acetate [extracellular space] <-> Acetate [cytosol] | several | - | - | -
ADNCNT3tc: Adenosine Transport Cnt3 | Adenosine [extracellular space] + H+ [extracellular space] <-> Adenosine [cytosol] + H+ [cytosol] | several | - | g.206745.CDS.2359 or g.206745.CDS.12 or g.206745.CDS.2659 | -
ADOCBLabc: Adenosylcobalamin transport via ABC system | Adenosylcobalamin [extracellular space] + ATP [cytosol] + H2O [cytosol] -> Adenosylcobalamin [cytosol] + ADP [cytosol] + H+ [cytosol] + phosphate [cytosol] | several | - | g.206745.CDS.661 and g.206745.CDS.464 and g.206745.CDS.760 | -
AKGt2r: 2-oxoglutarate reversible transport via symport | 2-Oxoglutarate [extracellular space] + H+ [extracellular space] <-> 2-Oxoglutarate [cytosol] + H+ [cytosol] | several | - | g.206745.CDS.131 or (g.206745.CDS.3410 or g.206745.CDS.2828) | -
ALAASPabc: L-alanyl-L-aspartate transport via ABC system | L-alanyl-L-aspartate [extracellular space] + ATP [cytosol] + H2O [cytosol] -> ADP [cytosol] + L-alanyl-L-aspartate [cytosol] + H+ [cytosol] + phosphate [cytosol] | several | - | (g.206745.CDS.1750 or g.206745.CDS.1314 or g.206745.CDS.1273) or (g.206745.CDS.1855 or g.206745.CDS.1498) or (g.206745.CDS.1800 or g.206745.CDS.1113 or g.206745.CDS.1960) or g.206745.CDS.1382 or (g.206745.CDS.1893 or g.206745.CDS.1252 or g.206745.CDS.1657) | -
ALAGLNabc: L-alanyl-L-glutamine transport via ABC system | L-alanyl-L-glutamine [extracellular space] + ATP [cytosol] + H2O [cytosol] -> ADP [cytosol] + L-alanyl-L-glutamine [cytosol] + H+ [cytosol] + phosphate [cytosol] | several | - | (g.206745.CDS.1314 or g.206745.CDS.1750 or g.206745.CDS.1273) or (g.206745.CDS.1855 or g.206745.CDS.1498) or (g.206745.CDS.1113 or g.206745.CDS.1960 or g.206745.CDS.1800) or g.206745.CDS.1382 or (g.206745.CDS.1657 or g.206745.CDS.1252 or g.206745.CDS.1893) | -
ALAGLUabc: L-alanyl-L-glutamate transport via ABC system | L-alanyl-L-glutamate [extracellular space] + ATP [cytosol] + H2O [cytosol] -> ADP [cytosol] + L-alanyl-L-glutamate [cytosol] + H+ [cytosol] + phosphate [cytosol] | several | - | (g.206745.CDS.1273 or g.206745.CDS.1750 or g.206745.CDS.1314) or (g.206745.CDS.1855 or g.206745.CDS.1498) or (g.206745.CDS.1113 or g.206745.CDS.1960 or g.206745.CDS.1800) or g.206745.CDS.1382 or (g.206745.CDS.1252 or g.206745.CDS.1657 or g.206745.CDS.1893) | -
ALAGLYabc: L-alanylglycine transport via ABC system | L-alanylglycine [extracellular space] + ATP [cytosol] + H2O [cytosol] -> ADP [cytosol] + L-alanylglycine [cytosol] + H+ [cytosol] + phosphate [cytosol] | several | - | (g.206745.CDS.1750 or g.206745.CDS.1314 or g.206745.CDS.1273) or (g.206745.CDS.1498 or g.206745.CDS.1855) or (g.206745.CDS.1113 or g.206745.CDS.1960 or g.206745.CDS.1800) or g.206745.CDS.1382 or (g.206745.CDS.1893 or g.206745.CDS.1252 or g.206745.CDS.1657) | -
ALAHISabc: L-alanyl-L-histidine transport via ABC system | L-alanyl-L-histidine [extracellular space] + ATP [cytosol] + H2O [cytosol] -> ADP [cytosol] + L-alanyl-L-histidine [cytosol] + H+ [cytosol] + phosphate [cytosol] | several | - | (g.206745.CDS.1314 or g.206745.CDS.1750 or g.206745.CDS.1273) or (g.206745.CDS.1498 or g.206745.CDS.1855) or (g.206745.CDS.1960 or g.206745.CDS.1113 or g.206745.CDS.1800) or g.206745.CDS.1382 or (g.206745.CDS.1252 or g.206745.CDS.1657 or g.206745.CDS.1893) | -
ALALEUabc: L-alanyl-L-leucine transport via ABC system | L-alanyl-L-leucine [extracellular space] + ATP [cytosol] + H2O [cytosol] -> ADP [cytosol] + L-alanyl-L-leucine [cytosol] + H+ [cytosol] + phosphate [cytosol] | several | - | (g.206745.CDS.1314 or g.206745.CDS.1750 or g.206745.CDS.1273) or (g.206745.CDS.1855 or g.206745.CDS.1498) or (g.206745.CDS.1800 or g.206745.CDS.1960 or g.206745.CDS.1113) or g.206745.CDS.1382 or (g.206745.CDS.1893 or g.206745.CDS.1252 or g.206745.CDS.1657) | -
ALATHRabc: L-alanyl-L-threonine transport via ABC system | L-alanyl-L-threonine [extracellular space] + ATP [cytosol] + H2O [cytosol] -> ADP [cytosol] + L-alanyl-L-threonine [cytosol] + H+ [cytosol] + phosphate [cytosol] | several | - | (g.206745.CDS.1314 or g.206745.CDS.1750 or g.206745.CDS.1273) or (g.206745.CDS.1498 or g.206745.CDS.1855) or (g.206745.CDS.1960 or g.206745.CDS.1113 or g.206745.CDS.1800) or g.206745.CDS.1382 or (g.206745.CDS.1893 or g.206745.CDS.1657 or g.206745.CDS.1252) | -
ALAt4r: Alanine-Sodium symporter | L-alanine [extracellular space] + Sodium [extracellular space] <-> L-alanine [cytosol] + Sodium [cytosol] | several | - | g.206745.CDS.3582 | -
ALLTNt2r: Allatoin transport in via proton symport | Allantoin [extracellular space] + H+ [extracellular space] <-> Allantoin [cytosol] + H+ [cytosol] | several | - | g.206745.CDS.2438 or g.206745.CDS.2097 | -
ARBTpts: arbutin transport via PEP:Pyr PTS | Arbutin [extracellular space] + Phosphoenolpyruvate [cytosol] -> Arbutin 6-phosphate [cytosol] + Pyruvate [cytosol] | several | - | g.206745.CDS.1194 and (g.206745.CDS.1831 or g.206745.CDS.3297) and g.206745.CDS.1207 and g.206745.CDS.1194 and g.206745.CDS.1194 | -
ARBabc: L-arabinose transport via ABC system | L-arabinose [extracellular space] + ATP [cytosol] + H2O [cytosol] -> ADP [cytosol] + L-arabinose [cytosol] + H+ [cytosol] + phosphate [cytosol] | several | 3.6.3.17 | (g.206745.CDS.3047 and g.206745.CDS.3527 and g.206745.CDS.3949) or (g.206745.CDS.689 or g.206745.CDS.2627) or (g.206745.CDS.3114 and g.206745.CDS.3233 and unknown gene) | -
ARBt2r: L-arabinose transport via proton symport | L-arabinose [extracellular space] + H+ [extracellular space] <-> L-arabinose [cytosol] + H+ [cytosol] | several | - | g.206745.CDS.947 | -
ARGt2: L arginine transport in via proton symport | L-arginine [extracellular space] + H+ [extracellular space] -> L-arginine [cytosol] + H+ [cytosol] | several | - | g.206745.CDS.1781 or g.206745.CDS.4050 or g.206745.CDS.2961 | -
r1667: Y+Lat2 Utilized Transport | L-arginine [extracellular space] + Ornithine [cytosol] <-> L-arginine [cytosol] + Ornithine [extracellular space] | several | - | g.206745.CDS.572 | -
ARSENBabc: arsenobetaine transport in via ABC system | Arsenobetaine [extracellular space] + ATP [cytosol] + H2O [cytosol] -> ADP [cytosol] + Arsenobetaine [cytosol] + H+ [cytosol] + phosphate [cytosol] | several | - | g.206745.CDS.4174 and g.206745.CDS.4147 and g.206745.CDS.4166 | -
ARSENBt2: arsenobetaine transport in via proton symport | Arsenobetaine [extracellular space] + H+ [extracellular space] <-> Arsenobetaine [cytosol] + H+ [cytosol] | several | - | g.206745.CDS.3549 | -
ASO3t: arsenite transport via diffusion | arsenite [extracellular space] <-> arsenite [cytosol] | several | - | g.206745.CDS.762 or g.206745.CDS.828 | -
ASO4t: Arsenate transport via permease | arsenate [extracellular space] <-> arsenate [cytosol] | several | - | g.206745.CDS.828 or g.206745.CDS.762 | -
ASPt2r: L-aspartate reversible transport via proton symport | L-aspartate [extracellular space] + H+ [extracellular space] <-> L-aspartate [cytosol] + H+ [cytosol] | several | - | g.206745.CDS.4064 and unknown gene | -
BHBtp: Transport of (R)-3-hydroxybutanoate [extraorganism-cytosol](passive) | (R)-3-hydroxybutyrate [extracellular space] <-> (R)-3-hydroxybutyrate [cytosol] | several | - | g.206745.CDS.2213 | -
BTNabc: Biotin transport via ABC system | ATP [cytosol] + Biotin [extracellular space] + H2O [cytosol] -> ADP [cytosol] + Biotin [cytosol] + H+ [cytosol] + phosphate [cytosol] | several | - | g.206745.CDS.1156 or g.206745.CDS.547 | -
BUTSO3abc: butanesulfonate transport via ABC system | ATP [cytosol] + butanesulfonate [extracellular space] + H2O [cytosol] -> ADP [cytosol] + butanesulfonate [cytosol] + H+ [cytosol] + phosphate [cytosol] | several | - | g.206745.CDS.339 and g.206745.CDS.487 and g.206745.CDS.545 | -
BUTt2: Butyrate transport via proton symport | Butyrate [extracellular space] + H+ [extracellular space] -> Butyrate [cytosol] + H+ [cytosol] | several | - | - | -
BZAMt2r: Benzamide transport via proton symport | Benzamide [extracellular space] + H+ [extracellular space] <-> Benzamide [cytosol] + H+ [cytosol] | several | - | - | -
BZte: beta-glucuronidase reaction product export Benzoate | benzoate [cytosol] -> benzoate [extracellular space] | several | - | - | -
CAt4i: Calcium transport via proton antiport, irreversible | calcium(2+) [extracellular space] + H+ [cytosol] -> calcium(2+) [cytosol] + H+ [extracellular space] | several | - | g.206745.CDS.2378 | -
CBL1abc: Cob(1)alamin transport via ABC system | ATP [cytosol] + Cob(I)alamin [extracellular space] + H2O [cytosol] -> ADP [cytosol] + Cob(I)alamin [cytosol] + H+ [cytosol] + phosphate [cytosol] | several | 3.6.3.33 | g.206745.CDS.661 and g.206745.CDS.464 and g.206745.CDS.760 and unknown gene | -
CBL2abc: Cob(II)alamin transport via ABC system | ATP [cytosol] + Cob(II)alamin [extracellular space] + H2O [cytosol] -> ADP [cytosol] + Cob(II)alamin [cytosol] + H+ [cytosol] + phosphate [cytosol] | several | - | g.206745.CDS.760 and g.206745.CDS.464 and g.206745.CDS.661 | -
CD2abc1: cadmium transport out via ABC system | ATP [cytosol] + Cadmium [cytosol] + H2O [cytosol] -> ADP [cytosol] + Cadmium [extracellular space] + H+ [cytosol] + phosphate [cytosol] | several | 3.6.3.3, 3.6.3.46 | g.206745.CDS.1070 or g.206745.CDS.839 | -
CELBpts: cellobiose transport via PEPPyr PTS | cellobiose [extracellular space] + Phosphoenolpyruvate [cytosol] -> 6-Phospho-beta-D-glucosyl-(1,4)-D-glucose [cytosol] + Pyruvate [cytosol] | several | - | ((g.206745.CDS.4098 or g.206745.CDS.2953) and (g.206745.CDS.2773 or g.206745.CDS.2414 or g.206745.CDS.4089 or g.206745.CDS.2079)) or (g.206745.CDS.4035 or g.206745.CDS.2526) | -
CGLYabc: L-cysteinylglycine transport via ABC system | ATP [cytosol] + L-cysteinylglycine [extracellular space] + H2O [cytosol] -> ADP [cytosol] + L-cysteinylglycine [cytosol] + H+ [cytosol] + phosphate [cytosol] | several | - | (g.206745.CDS.1273 or g.206745.CDS.1750 or g.206745.CDS.1314) or (g.206745.CDS.1498 or g.206745.CDS.1855) or (g.206745.CDS.1800 or g.206745.CDS.1960 or g.206745.CDS.1113) or g.206745.CDS.1382 or (g.206745.CDS.1893 or g.206745.CDS.1252 or g.206745.CDS.1657) | -
CHLabc: choline transport via ABC system | ATP [cytosol] + Choline [extracellular space] + H2O [cytosol] -> ADP [cytosol] + Choline [cytosol] + H+ [cytosol] + phosphate [cytosol] | several | - | ((g.206745.CDS.414 or g.206745.CDS.920) and (g.206745.CDS.474 or g.206745.CDS.149) and g.206745.CDS.425 and (g.206745.CDS.736 or g.206745.CDS.42)) or g.206745.CDS.809 | -
CHOLabc: Choline ABC transport | ATP [cytosol] + Choline sulfate [extracellular space] + H2O [cytosol] -> ADP [cytosol] + Choline sulfate [cytosol] + H+ [cytosol] + phosphate [cytosol] | several | - | (g.206745.CDS.425 and (g.206745.CDS.736 or g.206745.CDS.42) and (g.206745.CDS.474 or g.206745.CDS.149) and (g.206745.CDS.414 or g.206745.CDS.920)) or g.206745.CDS.809 | -
CITCAti: citrate-ca2[c]:H+ symporter irreversible | calcium(2+) [extracellular space] + Citrate [extracellular space] + H+ [extracellular space] -> calcium(2+) [cytosol] + Citrate [cytosol] + H+ [cytosol] | several | - | g.206745.CDS.2290 | -
CITt2: citrate transport in via proton symport | Citrate [extracellular space] + H+ [extracellular space] -> Citrate [cytosol] + H+ [cytosol] | several | - | - | -
CO2t: CO2 Transporter via Diffusion | CO2 [extracellular space] <-> CO2 [cytosol] | several | - | - | -
COBALTt5: cobalt transport in/out via permease (no H+) | Co2+ [cytosol] <-> Co2+ [extracellular space] | several | - | g.206745.CDS.2001 | -
CRNabc: L-carnitine transport via ABC system | ATP [cytosol] + L-Carnitine [extracellular space] + H2O [cytosol] -> ADP [cytosol] + L-Carnitine [cytosol] + H+ [cytosol] + phosphate [cytosol] | several | - | (g.206745.CDS.920 or g.206745.CDS.414) and (g.206745.CDS.474 or g.206745.CDS.149) and g.206745.CDS.425 and (g.206745.CDS.736 or g.206745.CDS.42) | -
CRO4t3: chromate transport out via proton antiport | chromate [cytosol] + H+ [extracellular space] <-> chromate [extracellular space] + H+ [cytosol] | several | - | g.206745.CDS.2305 or g.206745.CDS.2747 | -
CSNt2: cytosine transport in via proton symport | cytosine [extracellular space] + H+ [extracellular space] -> cytosine [cytosol] + H+ [cytosol] | several | - | g.206745.CDS.2097 or g.206745.CDS.2438 | -
CTBTabc: Crotono-betaine ABC transport | ATP [cytosol] + crotonobetaine [extracellular space] + H2O [cytosol] -> ADP [cytosol] + crotonobetaine [cytosol] + H+ [cytosol] + phosphate [cytosol] | several | - | g.206745.CDS.4174 and g.206745.CDS.4166 and g.206745.CDS.4147 | -
CYTDt2r: Cytidine Transport in via Proton Symport, Reversible | Cytidine [extracellular space] + H+ [extracellular space] <-> Cytidine [cytosol] + H+ [cytosol] | several | - | g.206745.CDS.2659 or g.206745.CDS.2359 or g.206745.CDS.12 | -
DADNt2r: deoxyadenosine transport in via proton symport reversible | 2-deoxyadenosine [extracellular space] + H+ [extracellular space] <-> 2-deoxyadenosine [cytosol] + H+ [cytosol] | several | - | (g.206745.CDS.2359 or g.206745.CDS.12 or g.206745.CDS.2659) and unknown gene | -
DALAt2r: D-Alanine Transport via Proton Symport | D-alanine [extracellular space] + H+ [extracellular space] <-> D-alanine [cytosol] + H+ [cytosol] | several | - | (g.206745.CDS.3019 or g.206745.CDS.461 or g.206745.CDS.3027) or (unknown gene and (g.206745.CDS.3027 or g.206745.CDS.461 or g.206745.CDS.3019)) | -
DCYTt2r: deoxycytidine transport in via proton symport reversible | Deoxycytidine [extracellular space] + H+ [extracellular space] <-> Deoxycytidine [cytosol] + H+ [cytosol] | several | - | g.206745.CDS.2359 or g.206745.CDS.12 or g.206745.CDS.2659 | -
DDGLCNt2r: 2-dehydro-3-deoxy-D-gluconate transport via proton symport, reversible | 2-Dehydro-3-deoxy-D-gluconate [extracellular space] + H+ [extracellular space] <-> 2-Dehydro-3-deoxy-D-gluconate [cytosol] + H+ [cytosol] | several | - | g.206745.CDS.2064 | -
DEXTRINabc: Dextrin uptake via ABC transporter | ATP [cytosol] + Dextrin [extracellular space] + H2O [cytosol] -> ADP [cytosol] + Dextrin [cytosol] + H+ [cytosol] + phosphate [cytosol] | several | - | - | -
DFDCYTDabc: Gemcitabine (2,2-difluorodeoxycytidine) Purine nucleoside ABC transporter | ATP [cytosol] + Gemcitabine [extracellular space] + H2O [cytosol] -> ADP [cytosol] + Gemcitabine [cytosol] + H+ [cytosol] + phosphate [cytosol] | several | - | - | -
DFDURIte: 2,2-Difluorodeoxyuridine export | 2,2-Difluorodeoxyuridine [cytosol] -> 2,2-Difluorodeoxyuridine [extracellular space] | several | - | - | -
DGSNt2: deoxyguanosine transport in via proton symport | Deoxyguanosine [extracellular space] + H+ [extracellular space] -> Deoxyguanosine [cytosol] + H+ [cytosol] | several | - | g.206745.CDS.2359 or g.206745.CDS.12 or g.206745.CDS.2659 | -
DINSt2: deoxyinosine transport in via proton symport | Deoxyinosine [extracellular space] + H+ [extracellular space] -> Deoxyinosine [cytosol] + H+ [cytosol] | several | - | g.206745.CDS.2359 or g.206745.CDS.12 or g.206745.CDS.2659 | -
DRIBabc: Deoxyribose transport via ABC system | ATP [cytosol] + 2-deoxy-D-ribose [extracellular space] + H2O [cytosol] -> ADP [cytosol] + 2-deoxy-D-ribose [cytosol] + H+ [cytosol] + phosphate [cytosol] | several | - | g.206745.CDS.521 and g.206745.CDS.88 and g.206745.CDS.87 and g.206745.CDS.232 | -
DSERt2r: d_Serine transport via proton symport | H+ [extracellular space] + D-serine [extracellular space] <-> H+ [cytosol] + D-serine [cytosol] | several | - | g.206745.CDS.3019 or g.206745.CDS.461 or g.206745.CDS.3027 | -
DURIt2: deoxyuridine transport in via proton symport | Deoxyuridine [extracellular space] + H+ [extracellular space] -> Deoxyuridine [cytosol] + H+ [cytosol] | several | - | g.206745.CDS.2359 or g.206745.CDS.12 or g.206745.CDS.2659 | -
ETHAt2: Ethanolamine transport in via proton symport | Ethanolamine [extracellular space] + H+ [extracellular space] -> Ethanolamine [cytosol] + H+ [cytosol] | several | - | g.206745.CDS.2954 | -
ETHSO3abc: ethanesulfonate transport via ABC system | ATP [cytosol] + ethanesulfonate [extracellular space] + H2O [cytosol] -> ADP [cytosol] + ethanesulfonate [cytosol] + H+ [cytosol] + phosphate [cytosol] | several | - | g.206745.CDS.487 and g.206745.CDS.339 and g.206745.CDS.545 | -
FE3abc: iron (III) transport via ABC system | ATP [cytosol] + Fe3+ [extracellular space] + H2O [cytosol] -> ADP [cytosol] + Fe3+ [cytosol] + H+ [cytosol] + phosphate [cytosol] | several | 3.6.3.30 | - | -
FE3t4: iron III transport | Fe3+ [extracellular space] -> Fe3+ [cytosol] | several | - | (g.206745.CDS.2399 or g.206745.CDS.2021) and g.206745.CDS.2085 | -
FECRMabc: Ferrichrome transport via ABC module | ATP [cytosol] + Ferrichrome [extracellular space] + H2O [cytosol] -> ADP [cytosol] + Ferrichrome [cytosol] + H+ [cytosol] + phosphate [cytosol] | several | - | (g.206745.CDS.924 and g.206745.CDS.43) or (g.206745.CDS.683 or g.206745.CDS.1271) | -
FEDCabc: iron (III) dicitrate transport via ABC system | ATP [cytosol] + 2 Citrate [extracellular space] + Fe3+ [extracellular space] + H2O [cytosol] -> ADP [cytosol] + 2 Citrate [cytosol] + Fe3+ [cytosol] + H+ [cytosol] + phosphate [cytosol] | several | - | g.206745.CDS.2191 | -
FORt2r: formate transport in via proton symport | Formate [extracellular space] + H+ [extracellular space] <-> Formate [cytosol] + H+ [cytosol] | several | - | g.206745.CDS.3342 | -
FRUpts: D-fructose transport via PEP:Pyr PTS | D-Fructose [extracellular space] + Phosphoenolpyruvate [cytosol] -> D-Fructose 1-phosphate [cytosol] + Pyruvate [cytosol] | several | - | ((g.206745.CDS.1969 or g.206745.CDS.3577) and g.206745.CDS.1207 and (g.206745.CDS.1969 or g.206745.CDS.3578) and (g.206745.CDS.1831 or g.206745.CDS.3297) and (g.206745.CDS.1969 or g.206745.CDS.3336)) or g.206745.CDS.3458 | -
FUMt2r: fumarate reversible transport via symport | Fumarate [extracellular space] + H+ [extracellular space] <-> Fumarate [cytosol] + H+ [cytosol] | several | - | g.206745.CDS.3262 | -
GALACt: galactarate transport in via proton symport | D-Galactarate [extracellular space] + H+ [extracellular space] <-> D-Galactarate [cytosol] + H+ [cytosol] | several | - | g.206745.CDS.4041 | -
GALTpts: Galactitol transport via PEP:Pyr PTS | galactitol [extracellular space] + Phosphoenolpyruvate [cytosol] -> Galactitol 1-phosphate [cytosol] + Pyruvate [cytosol] | several | - | unknown gene and (g.206745.CDS.1831 or g.206745.CDS.3297) and g.206745.CDS.1207 and unknown genes | -
GALURt2r: galacturonate transport in via proton symport | D-Galacturonate [cytosol] + H+ [cytosol] <-> D-Galacturonate [extracellular space] + H+ [extracellular space] | several | - | g.206745.CDS.1313 | -
GALabc: D-galactose transport via ABC system | ATP [cytosol] + D-Galactose [extracellular space] + H2O [cytosol] -> ADP [cytosol] + D-Galactose [cytosol] + H+ [cytosol] + phosphate [cytosol] | several | 3.6.3.17 | - | -
GALt1r: Galactose Transport (Uniport) | D-Galactose [extracellular space] <-> D-Galactose [cytosol] | several | - | - | -
GALt2_2i: D-Galactose Transport via Proton Symport | D-Galactose [extracellular space] + 2 H+ [extracellular space] -> D-Galactose [cytosol] + 2 H+ [cytosol] | several | - | g.206745.CDS.947 | -
GAMpts: D-glucosamine transport via PEP:Pyr PTS | D-Glucosamine [extracellular space] + Phosphoenolpyruvate [cytosol] -> D-Glucosamine 6-phosphate [cytosol] + Pyruvate [cytosol] | several | - | (g.206745.CDS.1831 or g.206745.CDS.3297) and g.206745.CDS.1207 | -
GBBTNabc: gbbtn[c] ABC transport | ATP [cytosol] + gamma-butyrobetaine [extracellular space] + H2O [cytosol] -> ADP [cytosol] + gamma-butyrobetaine [cytosol] + H+ [cytosol] + phosphate [cytosol] | several | - | g.206745.CDS.4147 and g.206745.CDS.4166 and g.206745.CDS.4174 | -
GCALDt: Glycoaldehydye reversible transport | glycolaldehyde [extracellular space] <-> glycolaldehyde [cytosol] | several | - | - | -
GLCNt2r: D-gluconate transport via proton symport, reversible | D-gluconate [extracellular space] + H+ [extracellular space] <-> D-gluconate [cytosol] + H+ [cytosol] | several | - | g.206745.CDS.2714 or g.206745.CDS.1032 or g.206745.CDS.2941 | -
GLCRt2: glucarate transport in via proton symport | D-glucarate(2-) [extracellular space] + H+ [extracellular space] <-> D-glucarate(2-) [cytosol] + H+ [cytosol] | several | - | g.206745.CDS.4041 | -
GLCURt2r: glucuronate transport in via proton symport | D-glucuronate [extracellular space] + H+ [extracellular space] <-> D-glucuronate [cytosol] + H+ [cytosol] | several | - | g.206745.CDS.1313 | -
GLCabc: D-glucose transport via ABC system | ATP [cytosol] + D-glucose [extracellular space] + H2O [cytosol] -> ADP [cytosol] + D-glucose [cytosol] + H+ [cytosol] + phosphate [cytosol] | several | 3.6.3.17 | (g.206745.CDS.3527 and g.206745.CDS.3949 and g.206745.CDS.3047) or (g.206745.CDS.2627 or g.206745.CDS.689) | -
GLCpts: D-glucose transport via PEP:Pyr PTS | D-glucose [extracellular space] + Phosphoenolpyruvate [cytosol] -> D-Glucose 6-phosphate [cytosol] + Pyruvate [cytosol] | several | - | ((g.206745.CDS.4086 or g.206745.CDS.1992) and (g.206745.CDS.1992 or g.206745.CDS.4086) and (g.206745.CDS.2436 or g.206745.CDS.1992 or g.206745.CDS.4086)) or ((g.206745.CDS.1831 or g.206745.CDS.3297) and (g.206745.CDS.1992 or g.206745.CDS.4086) and g.206745.CDS.1207 and (g.206745.CDS.1992 or g.206745.CDS.4086) and (g.206745.CDS.4086 or g.206745.CDS.2436 or g.206745.CDS.1992)) or (g.206745.CDS.2976 and g.206745.CDS.2976) | -
GLCt2: D-glucose transport in via proton symport | D-glucose [extracellular space] + H+ [extracellular space] -> D-glucose [cytosol] + H+ [cytosol] | several | - | g.206745.CDS.1196 | -
GLNabc: L-glutamine transport via ABC system | ATP [cytosol] + L-glutamine [extracellular space] + H2O [cytosol] -> ADP [cytosol] + L-glutamine [cytosol] + H+ [cytosol] + phosphate [cytosol] | several | 3.6.3.21 | g.206745.CDS.2268 and unknown genes | -
GLNt4: Transport of L-Glutamine  via Sodium Symport, Reversible | L-glutamine [extracellular space] + Sodium [extracellular space] -> L-glutamine [cytosol] + Sodium [cytosol] | several | - | g.206745.CDS.4038 | -
GLUt2r: L-glutamate transport via proton symport, reversible | L-glutamate [extracellular space] + H+ [extracellular space] <-> L-glutamate [cytosol] + H+ [cytosol] | several | - | g.206745.CDS.3571 or g.206745.CDS.1900 or g.206745.CDS.4064 | -
GLYASNabc: Glycyl-L-asparagine transport via ABC system | ATP [cytosol] + Glycyl-L-asparagine [extracellular space] + H2O [cytosol] -> ADP [cytosol] + Glycyl-L-asparagine [cytosol] + H+ [cytosol] + phosphate [cytosol] | several | - | (g.206745.CDS.1273 or g.206745.CDS.1750 or g.206745.CDS.1314) or (g.206745.CDS.1855 or g.206745.CDS.1498) or (g.206745.CDS.1800 or g.206745.CDS.1960 or g.206745.CDS.1113) or g.206745.CDS.1382 or (g.206745.CDS.1657 or g.206745.CDS.1252 or g.206745.CDS.1893) | -
GLYASPabc: Glycyl-L-aspartate transport via ABC system | ATP [cytosol] + Glycyl-L-aspartate [extracellular space] + H2O [cytosol] -> ADP [cytosol] + Glycyl-L-aspartate [cytosol] + H+ [cytosol] + phosphate [cytosol] | several | - | (g.206745.CDS.1750 or g.206745.CDS.1314 or g.206745.CDS.1273) or (g.206745.CDS.1855 or g.206745.CDS.1498) or (g.206745.CDS.1960 or g.206745.CDS.1113 or g.206745.CDS.1800) or g.206745.CDS.1382 or (g.206745.CDS.1252 or g.206745.CDS.1657 or g.206745.CDS.1893) | -
GLYBabc: Glycine betaine transport via ABC system | ATP [cytosol] + glycine betaine [extracellular space] + H2O [cytosol] -> ADP [cytosol] + glycine betaine [cytosol] + H+ [cytosol] + phosphate [cytosol] | several | - | (g.206745.CDS.4174 and g.206745.CDS.4166 and g.206745.CDS.4147) or g.206745.CDS.4166 | -
GLYBt2r: Glycine betaine transport via proton symport, reversible | glycine betaine [extracellular space] + H+ [extracellular space] <-> glycine betaine [cytosol] + H+ [cytosol] | several | - | g.206745.CDS.3549 | -
GLYC3Pt: glycerol-3-phosphate transport in via proton symport | Glycerol 3-phosphate [extracellular space] + H+ [extracellular space] <-> Glycerol 3-phosphate [cytosol] + H+ [cytosol] | several | - | g.206745.CDS.4057 | -
GLYCYSabc: Gly-Cys ABC transporter | ATP [cytosol] + Gly-Cys [extracellular space] + H2O [cytosol] -> ADP [cytosol] + Gly-Cys [cytosol] + H+ [cytosol] + phosphate [cytosol] | several | - | (g.206745.CDS.1273 or g.206745.CDS.1750 or g.206745.CDS.1314) or (g.206745.CDS.1498 or g.206745.CDS.1855) or (g.206745.CDS.1113 or g.206745.CDS.1960 or g.206745.CDS.1800) or g.206745.CDS.1382 or (g.206745.CDS.1893 or g.206745.CDS.1252 or g.206745.CDS.1657) | -
GLYCt: Glycerol Transport via Channel | Glycerol [cytosol] <-> Glycerol [extracellular space] | several | - | g.206745.CDS.678 | -
GLYGLNabc: Glycyl-L-glutamine transport via ABC system | ATP [cytosol] + Glycyl-L-glutamine [extracellular space] + H2O [cytosol] -> ADP [cytosol] + Glycyl-L-glutamine [cytosol] + H+ [cytosol] + phosphate [cytosol] | several | - | (g.206745.CDS.1314 or g.206745.CDS.1750 or g.206745.CDS.1273) or (g.206745.CDS.1855 or g.206745.CDS.1498) or (g.206745.CDS.1960 or g.206745.CDS.1113 or g.206745.CDS.1800) or g.206745.CDS.1382 or (g.206745.CDS.1657 or g.206745.CDS.1252 or g.206745.CDS.1893) | -
GLYGLUabc: Glycyl-L-glutamate transport via ABC system | ATP [cytosol] + Glycyl-L-glutamate [extracellular space] + H2O [cytosol] -> ADP [cytosol] + Glycyl-L-glutamate [cytosol] + H+ [cytosol] + phosphate [cytosol] | several | - | (g.206745.CDS.1750 or g.206745.CDS.1314 or g.206745.CDS.1273) or (g.206745.CDS.1498 or g.206745.CDS.1855) or (g.206745.CDS.1800 or g.206745.CDS.1113 or g.206745.CDS.1960) or g.206745.CDS.1382 or (g.206745.CDS.1893 or g.206745.CDS.1252 or g.206745.CDS.1657) | -